Pentose Phosphate Pathway in an organism or community that the file does not name
Subsystem of 2016_06_23_gapped_meoh_producing (austinmprince/SystemsBio), a genome-scale metabolic model of an organism or community that the file does not name. It holds 6 reactions and 6 genes.

reaction | equation | compartment | EC | gene rule | PMID
Sedoheptulose-7-phosphate:D-glyceraldehyde-3-phosphate | Sedoheptulose7-phosphate + Glyceraldehyde3-phosphate <=> D-Xylulose5-phosphate + ribose-5-phosphate | cytosol | 2.2.1.1 | MMP1113 or MMP1115 | -
ATP:D-ribose-5-phosphate pyrophosphotransferase | ATP + ribose-5-phosphate <=> AMP + PRPP | cytosol | 2.7.6.1 | MMP0410 | -
D-Ribose-5-phosphate ketol-isomerase | ribose-5-phosphate <=> D-Ribulose5-phosphate | cytosol | 5.3.1.6 | MMP1189 | -
D-Ribulose-5-phosphate 3-epimerase | D-Ribulose5-phosphate <=> D-Xylulose5-phosphate | cytosol | 5.1.3.1 | MMP1114 | -
D-Fructose 6-phosphate:D-glyceraldehyde-3-phosphate glycolaldehyde | D-fructose-6-phosphate + Glyceraldehyde3-phosphate <=> D-Xylulose5-phosphate + D-Erythrose4-phosphate | cytosol | 2.2.1.1 | MMP1113 or MMP1115 | -
Sedoheptulose-7-phosphate:D-glyceraldehyde-3-phosphate | Sedoheptulose7-phosphate + Glyceraldehyde3-phosphate <=> D-fructose-6-phosphate + D-Erythrose4-phosphate | cytosol | 2.2.1.2 | MMP1308 | -

Genes: MMP1113, MMP1115, MMP1308, MMP1114, MMP0410, MMP1189